Riboflavin metabolism in Pseudosulfitobacter pseudonitzschiae
Subsystem of KBase model GCF_002222635.1, a genome-scale metabolic model of Pseudosulfitobacter pseudonitzschiae. It holds 9 reactions and 7 genes.
The model file names no subsystems; reactions are grouped by the subsystem or pathway that their identifiers have in BiGG, VMH, KEGG or MetaCyc, so a group may be only a fragment of its pathway.

1. D-ribulose 5-phosphate formate-lyase (L-3,4-dihydroxybutan-2-one 4-phosphate-forming), EC 4.1.99.12
   D-Ribulose5-phosphate -> Formate + H+ + 3-4-dihydroxy-2-butanone4-phosphate  (cytosol)
   Genes: SULPSESMR1_RS14645 and SULPSESMR1_RS12385

2. 5-amino-6-(D-ribitylamino)uracil butanedionetransferase, EC 2.5.1.78
   4--1-D-Ribitylamino-5-aminouracil + 3-4-dihydroxy-2-butanone4-phosphate <-> 2 H2O + Phosphate + H+ + 6-7-Dimethyl-8--1-D-ribityllumazine  (cytosol)
   Genes: SULPSESMR1_RS14890 and SULPSESMR1_RS12380

3. 6,7-Dimethyl-8-(1-D-ribityl)lumazine:6,7-dimethyl-8-(1-D-ribityl)lumazine 2,3-butanediyltransferase, EC 2.5.1.9
   H+ + 2 6-7-Dimethyl-8--1-D-ribityllumazine -> Riboflavin + 4--1-D-Ribitylamino-5-aminouracil  (cytosol)
   Genes: SULPSESMR1_RS12440

4. ATP:riboflavin 5'-phosphotransferase, EC 2.7.1.26
   ATP + Riboflavin <-> ADP + FMN + H+  (cytosol)
   Genes: SULPSESMR1_RS11895

5. ATP:FMN adenylyltransferase, EC 2.7.7.2
   ATP + FMN -> PPi + FAD  (cytosol)
   Genes: SULPSESMR1_RS11895

6. GTP 7,8-8,9-dihydrolase (diphosphate-forming), EC 3.5.4.25
   3 H2O + GTP -> PPi + Formate + 3 H+ + 2,5-Diamino-6-(5'-phosphoribosylamino)-4-pyrimidineone  (cytosol)
   Genes: SULPSESMR1_RS14645 and SULPSESMR1_RS12385

7. 2,5-Diamino-6-hydroxy-4-(5-phosphoribosylamino)-pyrimidine 2-aminohydrolase, EC 3.5.4.26
   H2O + H+ + 2,5-Diamino-6-(5'-phosphoribosylamino)-4-pyrimidineone -> NH3 + 5-Amino-6--5-phosphoribosylaminouracil  (cytosol)
   Genes: SULPSESMR1_RS12460

8. 5-amino-6-(5-phosphoribitylamino)uracil:NADP+ 1'-oxidoreductase, EC 1.1.1.193
   NADP + 5-Amino-6--5-phosphoribitylaminouracil <-> NADPH + H+ + 5-Amino-6--5-phosphoribosylaminouracil  (cytosol)
   Genes: SULPSESMR1_RS12460

9. pyrimidine phosphatase, EC 3.1.3.-, 3.1.3.104
   H2O + 5-Amino-6--5-phosphoribitylaminouracil -> Phosphate + 4--1-D-Ribitylamino-5-aminouracil  (cytosol)

Genes: SULPSESMR1_RS14645, SULPSESMR1_RS12385, SULPSESMR1_RS11895, SULPSESMR1_RS14890, SULPSESMR1_RS12380, SULPSESMR1_RS12440, SULPSESMR1_RS12460